One subsystem of AUG25_reduced_model_CF_ZeLa_P6_Bio17 (LewisLabUCSD/iCHO3K), a genome-scale metabolic model of an organism or community that the file does not name: 821 reactions and 175 genes (part 3 of 5).

341. Y+LAT2 Utilized transport
   glycine [cytosol] + sodium [extracellular space] + l-threonine [extracellular space] => l-threonine [cytosol] + glycine [extracellular space] + sodium [cytosol]
   Genes: Slc7a6 and Slc3a2

342. Y+LAT2 Utilized transport
   l-threonine [cytosol] + glycine [extracellular space] + sodium [extracellular space] => glycine [cytosol] + sodium [cytosol] + l-threonine [extracellular space]
   Genes: Slc7a6 and Slc3a2

343. Y+LAT2 Utilized transport
   glycine [cytosol] + sodium [extracellular space] + l-homoserine [extracellular space] => l-homoserine [cytosol] + glycine [extracellular space] + sodium [cytosol]
   Genes: Slc7a6 and Slc3a2

344. Y+LAT2 Utilized transport
   l-homoserine [cytosol] + glycine [extracellular space] + sodium [extracellular space] => glycine [cytosol] + sodium [cytosol] + l-homoserine [extracellular space]
   Genes: Slc7a6 and Slc3a2

345. Y+LAT2 Utilized transport
   glycine [cytosol] + sodium [extracellular space] + l-isoleucine [extracellular space] => l-isoleucine [cytosol] + glycine [extracellular space] + sodium [cytosol]
   Genes: Slc7a6 and Slc3a2

346. Y+LAT2 Utilized transport
   l-isoleucine [cytosol] + glycine [extracellular space] + sodium [extracellular space] => glycine [cytosol] + sodium [cytosol] + l-isoleucine [extracellular space]
   Genes: Slc7a6 and Slc3a2

347. Amino Acid-Polyamine-Organocation (APC) TCDB:2.A.3.8.15
   glycine [cytosol] + l-lysinium(1+) [extracellular space] => l-lysinium(1+) [cytosol] + glycine [extracellular space]
   Genes: Slc7a6 and Slc3a2

348. Y+LAT2 Utilized transport
   l-lysinium(1+) [cytosol] + glycine [extracellular space] + sodium [extracellular space] => glycine [cytosol] + sodium [cytosol] + l-lysinium(1+) [extracellular space]
   Genes: Slc7a6 and Slc3a2

349. Amino Acid-Polyamine-Organocation (APC) TCDB:2.A.3.8.15
   ornithine [extracellular space] + glycine [cytosol] => ornithine [cytosol] + glycine [extracellular space]
   Genes: (Slc7a6 or Slc7a9) and Slc3a2

350. Y+LAT2 Utilized transport
   ornithine [cytosol] + glycine [extracellular space] + sodium [extracellular space] => ornithine [extracellular space] + glycine [cytosol] + sodium [cytosol]
   Genes: Slc7a6 and Slc3a2

351. Amino Acid-Polyamine-Organocation (APC) TCDB:2.A.3.8.15
   ornithine [extracellular space] + l-serine [cytosol] => ornithine [cytosol] + l-serine [extracellular space]
   Genes: (Slc7a6 or Slc7a9) and Slc3a2

352. Y+LAT2 Utilized transport
   ornithine [cytosol] + sodium [extracellular space] + l-serine [extracellular space] => ornithine [extracellular space] + l-serine [cytosol] + sodium [cytosol]
   Genes: Slc7a6 and Slc3a2

353. Amino Acid-Polyamine-Organocation (APC) TCDB:2.A.3.8.15
   ornithine [extracellular space] + l-methionine [cytosol] => ornithine [cytosol] + l-methionine [extracellular space]
   Genes: (Slc7a6 or Slc7a9) and Slc3a2

354. L-methionine transport in via sodium symport
   sodium [extracellular space] + l-methionine [extracellular space] => l-methionine [cytosol] + sodium [cytosol]
   Genes: Slc38a1 or Slc38a2 or Slc38a4

355. Amino Acid-Polyamine-Organocation (APC) TCDB:2.A.3.8.1
   l-methionine [cytosol] + l-serine [extracellular space] <=> l-serine [cytosol] + l-methionine [extracellular space]
   Genes: Slc7a5

356. Amino Acid-Polyamine-Organocation (APC) TCDB:2.A.3.8.1
   l-tryptophan [cytosol] + l-methionine [extracellular space] <=> l-methionine [cytosol] + l-tryptophan [extracellular space]
   Genes: Slc7a5

357. Amino Acid-Polyamine-Organocation (APC) TCDB:2.A.3.8.1
   l-tyrosine [cytosol] + l-methionine [extracellular space] <=> l-methionine [cytosol] + l-tyrosine [extracellular space]
   Genes: Slc7a5

358. Amino Acid-Polyamine-Organocation (APC) TCDB:2.A.3.8.1
   l-proline [cytosol] + l-methionine [extracellular space] <=> l-methionine [cytosol] + l-proline [extracellular space]
   Genes: Slc7a5

359. Amino Acid-Polyamine-Organocation (APC) TCDB:2.A.3.8.1
   l-valine [cytosol] + l-methionine [extracellular space] <=> l-methionine [cytosol] + l-valine [extracellular space]
   Genes: Slc7a5

360. Amino Acid-Polyamine-Organocation (APC) TCDB:2.A.3.8.1
   l-threonine [cytosol] + l-methionine [extracellular space] <=> l-methionine [cytosol] + l-threonine [extracellular space]
   Genes: Slc7a5

361. Amino Acid-Polyamine-Organocation (APC) TCDB:2.A.3.8.1
   l-homoserine [cytosol] + l-methionine [extracellular space] <=> l-methionine [cytosol] + l-homoserine [extracellular space]
   Genes: Slc7a5

362. Amino Acid-Polyamine-Organocation (APC) TCDB:2.A.3.8.1
   l-homoserine [cytosol] + l-serine [extracellular space] <=> l-serine [cytosol] + l-homoserine [extracellular space]
   Genes: Slc7a5

363. Amino Acid-Polyamine-Organocation (APC) TCDB:2.A.3.8.1
   l-homoserine [cytosol] + l-tryptophan [extracellular space] <=> l-tryptophan [cytosol] + l-homoserine [extracellular space]
   Genes: Slc7a5

364. Amino Acid-Polyamine-Organocation (APC) TCDB:2.A.3.8.1
   l-homoserine [cytosol] + l-phenylalanine [extracellular space] <=> l-phenylalanine [cytosol] + l-homoserine [extracellular space]
   Genes: Slc7a5

365. Amino Acid-Polyamine-Organocation (APC) TCDB:2.A.3.8.1
   l-homoserine [cytosol] + l-tyrosine [extracellular space] <=> l-tyrosine [cytosol] + l-homoserine [extracellular space]
   Genes: Slc7a5

366. Amino Acid-Polyamine-Organocation (APC) TCDB:2.A.3.8.1
   l-homoserine [cytosol] + l-leucine [extracellular space] <=> l-leucine [cytosol] + l-homoserine [extracellular space]
   Genes: Slc7a5 and Slc3a2

367. Amino Acid-Polyamine-Organocation (APC) TCDB:2.A.3.8.1
   l-homoserine [cytosol] + l-proline [extracellular space] <=> l-proline [cytosol] + l-homoserine [extracellular space]
   Genes: Slc7a5 and Slc3a2

368. Amino Acid-Polyamine-Organocation (APC) TCDB:2.A.3.8.1
   l-homoserine [cytosol] + l-valine [extracellular space] <=> l-valine [cytosol] + l-homoserine [extracellular space]
   Genes: Slc7a5 and Slc3a2

369. Amino Acid-Polyamine-Organocation (APC) TCDB:2.A.3.8.1
   l-homoserine [cytosol] + l-threonine [extracellular space] <=> l-threonine [cytosol] + l-homoserine [extracellular space]
   Genes: Slc7a5 and Slc3a2

370. Amino Acid-Polyamine-Organocation (APC) TCDB:2.A.3.8.1
   l-isoleucine [cytosol] + l-homoserine [extracellular space] <=> l-homoserine [cytosol] + l-isoleucine [extracellular space]
   Genes: Slc7a5 and Slc3a2

371. Y+LAT2 Utilized transport
   l-homoserine [cytosol] + sodium [extracellular space] + l-serine [extracellular space] => l-serine [cytosol] + sodium [cytosol] + l-homoserine [extracellular space]
   Genes: Slc7a6 and Slc3a2

372. Y+LAT2 Utilized transport
   l-serine [cytosol] + sodium [extracellular space] + l-homoserine [extracellular space] => l-homoserine [cytosol] + sodium [cytosol] + l-serine [extracellular space]
   Genes: Slc7a6 and Slc3a2

373. Y+LAT2 Utilized transport
   l-homoserine [cytosol] + sodium [extracellular space] + l-methionine [extracellular space] => l-methionine [cytosol] + sodium [cytosol] + l-homoserine [extracellular space]
   Genes: Slc7a6 and Slc3a2

374. Y+LAT2 Utilized transport
   l-methionine [cytosol] + sodium [extracellular space] + l-homoserine [extracellular space] => l-homoserine [cytosol] + sodium [cytosol] + l-methionine [extracellular space]
   Genes: Slc7a6 and Slc3a2

375. Y+LAT2 Utilized transport
   l-homoserine [cytosol] + sodium [extracellular space] + l-tryptophan [extracellular space] => l-tryptophan [cytosol] + sodium [cytosol] + l-homoserine [extracellular space]
   Genes: Slc7a6 and Slc3a2

376. Y+LAT2 Utilized transport
   l-tryptophan [cytosol] + sodium [extracellular space] + l-homoserine [extracellular space] => l-homoserine [cytosol] + sodium [cytosol] + l-tryptophan [extracellular space]
   Genes: Slc7a6 and Slc3a2

377. Y+LAT2 Utilized transport
   l-homoserine [cytosol] + sodium [extracellular space] + l-phenylalanine [extracellular space] => l-phenylalanine [cytosol] + sodium [cytosol] + l-homoserine [extracellular space]
   Genes: Slc7a6 and Slc3a2

378. Y+LAT2 Utilized transport
   l-phenylalanine [cytosol] + sodium [extracellular space] + l-homoserine [extracellular space] => l-homoserine [cytosol] + sodium [cytosol] + l-phenylalanine [extracellular space]
   Genes: Slc7a6 and Slc3a2

379. Y+LAT2 Utilized transport
   l-homoserine [cytosol] + sodium [extracellular space] + l-tyrosine [extracellular space] => l-tyrosine [cytosol] + sodium [cytosol] + l-homoserine [extracellular space]
   Genes: Slc7a6 and Slc3a2

380. Y+LAT2 Utilized transport
   l-tyrosine [cytosol] + sodium [extracellular space] + l-homoserine [extracellular space] => l-homoserine [cytosol] + sodium [cytosol] + l-tyrosine [extracellular space]
   Genes: Slc7a6 and Slc3a2

381. Y+LAT2 Utilized transport
   l-homoserine [cytosol] + l-leucine [extracellular space] + sodium [extracellular space] => l-leucine [cytosol] + sodium [cytosol] + l-homoserine [extracellular space]
   Genes: Slc7a6 and Slc3a2

382. Y+LAT2 Utilized transport
   l-leucine [cytosol] + sodium [extracellular space] + l-homoserine [extracellular space] => l-homoserine [cytosol] + l-leucine [extracellular space] + sodium [cytosol]
   Genes: Slc7a6 and Slc3a2

383. Y+LAT2 Utilized transport
   l-homoserine [cytosol] + sodium [extracellular space] + l-proline [extracellular space] => l-proline [cytosol] + sodium [cytosol] + l-homoserine [extracellular space]
   Genes: Slc7a6 and Slc3a2

384. Y+LAT2 Utilized transport
   l-proline [cytosol] + sodium [extracellular space] + l-homoserine [extracellular space] => l-homoserine [cytosol] + sodium [cytosol] + l-proline [extracellular space]
   Genes: Slc7a6 and Slc3a2

385. Y+LAT2 Utilized transport
   l-homoserine [cytosol] + sodium [extracellular space] + l-valine [extracellular space] => l-valine [cytosol] + sodium [cytosol] + l-homoserine [extracellular space]
   Genes: Slc7a6 and Slc3a2

386. Y+LAT2 Utilized transport
   l-valine [cytosol] + sodium [extracellular space] + l-homoserine [extracellular space] => l-homoserine [cytosol] + sodium [cytosol] + l-valine [extracellular space]
   Genes: Slc7a6 and Slc3a2

387. Y+LAT2 Utilized transport
   l-homoserine [cytosol] + sodium [extracellular space] + l-threonine [extracellular space] => l-threonine [cytosol] + sodium [cytosol] + l-homoserine [extracellular space]
   Genes: Slc7a6 and Slc3a2

388. Y+LAT2 Utilized transport
   l-threonine [cytosol] + sodium [extracellular space] + l-homoserine [extracellular space] => l-homoserine [cytosol] + sodium [cytosol] + l-threonine [extracellular space]
   Genes: Slc7a6 and Slc3a2

389. Y+LAT2 Utilized transport
   l-homoserine [cytosol] + sodium [extracellular space] + l-isoleucine [extracellular space] => l-isoleucine [cytosol] + sodium [cytosol] + l-homoserine [extracellular space]
   Genes: Slc7a6 and Slc3a2

390. Y+LAT2 Utilized transport
   l-isoleucine [cytosol] + sodium [extracellular space] + l-homoserine [extracellular space] => l-homoserine [cytosol] + sodium [cytosol] + l-isoleucine [extracellular space]
   Genes: Slc7a6 and Slc3a2

391. Amino Acid-Polyamine-Organocation (APC) TCDB:2.A.3.8.15
   l-homoserine [cytosol] + l-lysinium(1+) [extracellular space] => l-lysinium(1+) [cytosol] + l-homoserine [extracellular space]
   Genes: (Slc7a6 or Slc7a9) and Slc3a2

392. Y+LAT2 Utilized transport
   l-lysinium(1+) [cytosol] + sodium [extracellular space] + l-homoserine [extracellular space] => l-homoserine [cytosol] + sodium [cytosol] + l-lysinium(1+) [extracellular space]
   Genes: Slc7a6 and Slc3a2

393. Amino Acid-Polyamine-Organocation (APC) TCDB:2.A.3.8.15
   l-homoserine [cytosol] + l-argininium(1+) [extracellular space] => l-argininium(1+) [cytosol] + l-homoserine [extracellular space]
   Genes: (Slc7a6 or Slc7a9) and Slc3a2

394. Y+LAT2 Utilized transport
   ornithine [cytosol] + sodium [extracellular space] + l-homoserine [extracellular space] => ornithine [extracellular space] + l-homoserine [cytosol] + sodium [cytosol]
   Genes: Slc7a6 and Slc3a2

395. Amino Acid-Polyamine-Organocation (APC) TCDB:2.A.3.8.15
   ornithine [extracellular space] + l-homoserine [cytosol] => ornithine [cytosol] + l-homoserine [extracellular space]
   Genes: (Slc7a6 or Slc7a9) and Slc3a2

396. Y+LAT2 Utilized transport
   l-histidine [cytosol] + sodium [extracellular space] + l-homoserine [extracellular space] => l-homoserine [cytosol] + sodium [cytosol] + l-histidine [extracellular space]
   Genes: Slc7a6 and Slc3a2

397. Amino Acid-Polyamine-Organocation (APC) TCDB:2.A.3.8.15
   l-methionine [cytosol] + l-histidine [extracellular space] => l-histidine [cytosol] + l-methionine [extracellular space]
   Genes: (Slc7a6 or Slc7a9) and Slc3a2

398. Y+LAT2 Utilized transport
   l-histidine [cytosol] + sodium [extracellular space] + l-alanine [extracellular space] => l-alanine [cytosol] + sodium [cytosol] + l-histidine [extracellular space]
   Genes: Slc7a6 and Slc3a2

399. Amino Acid-Polyamine-Organocation (APC) TCDB:2.A.3.8.15
   l-tryptophan [cytosol] + l-histidine [extracellular space] => l-histidine [cytosol] + l-tryptophan [extracellular space]
   Genes: (Slc7a6 or Slc7a9) and Slc3a2

400. Y+LAT2 Utilized transport
   l-histidine [cytosol] + sodium [extracellular space] + l-serine [extracellular space] => l-serine [cytosol] + sodium [cytosol] + l-histidine [extracellular space]
   Genes: Slc7a6 and Slc3a2

401. Amino Acid-Polyamine-Organocation (APC) TCDB:2.A.3.8.15
   l-tyrosine [cytosol] + l-histidine [extracellular space] => l-histidine [cytosol] + l-tyrosine [extracellular space]
   Genes: (Slc7a6 or Slc7a9) and Slc3a2

402. Y+LAT2 Utilized transport
   l-histidine [cytosol] + sodium [extracellular space] + l-methionine [extracellular space] => l-methionine [cytosol] + sodium [cytosol] + l-histidine [extracellular space]
   Genes: Slc7a6 and Slc3a2

403. Amino Acid-Polyamine-Organocation (APC) TCDB:2.A.3.8.15
   l-leucine [cytosol] + l-histidine [extracellular space] => l-histidine [cytosol] + l-leucine [extracellular space]
   Genes: (Slc7a6 or Slc7a9) and Slc3a2

404. Y+LAT2 Utilized transport
   l-histidine [cytosol] + sodium [extracellular space] + l-tryptophan [extracellular space] => l-tryptophan [cytosol] + sodium [cytosol] + l-histidine [extracellular space]
   Genes: Slc7a6 and Slc3a2

405. Amino Acid-Polyamine-Organocation (APC) TCDB:2.A.3.8.15
   l-proline [cytosol] + l-histidine [extracellular space] => l-histidine [cytosol] + l-proline [extracellular space]
   Genes: (Slc7a6 or Slc7a9) and Slc3a2

406. Y+LAT2 Utilized transport
   l-histidine [cytosol] + sodium [extracellular space] + l-phenylalanine [extracellular space] => l-phenylalanine [cytosol] + sodium [cytosol] + l-histidine [extracellular space]
   Genes: Slc7a6 and Slc3a2

407. Amino Acid-Polyamine-Organocation (APC) TCDB:2.A.3.8.15
   l-valine [cytosol] + l-histidine [extracellular space] => l-histidine [cytosol] + l-valine [extracellular space]
   Genes: (Slc7a6 or Slc7a9) and Slc3a2

408. Y+LAT2 Utilized transport
   l-histidine [cytosol] + sodium [extracellular space] + l-tyrosine [extracellular space] => l-tyrosine [cytosol] + sodium [cytosol] + l-histidine [extracellular space]
   Genes: Slc7a6 and Slc3a2

409. Amino Acid-Polyamine-Organocation (APC) TCDB:2.A.3.8.15
   l-threonine [cytosol] + l-histidine [extracellular space] => l-histidine [cytosol] + l-threonine [extracellular space]
   Genes: (Slc7a6 or Slc7a9) and Slc3a2

410. Y+LAT2 Utilized transport
   l-histidine [cytosol] + l-leucine [extracellular space] + sodium [extracellular space] => l-leucine [cytosol] + sodium [cytosol] + l-histidine [extracellular space]
   Genes: Slc7a6 and Slc3a2

411. Amino Acid-Polyamine-Organocation (APC) TCDB:2.A.3.8.15
   l-homoserine [cytosol] + l-histidine [extracellular space] => l-histidine [cytosol] + l-homoserine [extracellular space]
   Genes: (Slc7a6 or Slc7a9) and Slc3a2

412. Y+LAT2 Utilized transport
   l-histidine [cytosol] + sodium [extracellular space] + l-proline [extracellular space] => l-proline [cytosol] + sodium [cytosol] + l-histidine [extracellular space]
   Genes: Slc7a6 and Slc3a2

413. Amino Acid-Polyamine-Organocation (APC) TCDB:2.A.3.8.15
   l-isoleucine [cytosol] + l-histidine [extracellular space] => l-histidine [cytosol] + l-isoleucine [extracellular space]
   Genes: (Slc7a6 or Slc7a9) and Slc3a2

414. Y+LAT2 Utilized transport
   l-histidine [cytosol] + sodium [extracellular space] + l-valine [extracellular space] => l-valine [cytosol] + sodium [cytosol] + l-histidine [extracellular space]
   Genes: Slc7a6 and Slc3a2

415. transport of L-Valine by LAT1 in association with 4F2hc, across the apical surface of the memebranes and Amino Acid-Polyamine-Organocation (APC) TCDB:2.A.3.8.1
   l-leucine [cytosol] + l-valine [extracellular space] <=> l-valine [cytosol] + l-leucine [extracellular space]
   Genes: Slc7a5 and Slc3a2

416. transport of L-Isoleucine by LAT1 in association with 4F2hc, across the apical surface of the memebranes and Amino Acid-Polyamine-Organocation (APC) TCDB:2.A.3.8.1
   l-leucine [cytosol] + l-isoleucine [extracellular space] <=> l-isoleucine [cytosol] + l-leucine [extracellular space]
   Genes: Slc7a5 and Slc3a2

417. Amino Acid-Polyamine-Organocation (APC) TCDB:2.A.3.8.1
   l-isoleucine [cytosol] + l-serine [extracellular space] <=> l-serine [cytosol] + l-isoleucine [extracellular space]
   Genes: Slc7a5

418. Amino Acid-Polyamine-Organocation (APC) TCDB:2.A.3.8.1
   l-isoleucine [cytosol] + l-methionine [extracellular space] <=> l-methionine [cytosol] + l-isoleucine [extracellular space]
   Genes: Slc7a5

419. Amino Acid-Polyamine-Organocation (APC) TCDB:2.A.3.8.1
   l-isoleucine [cytosol] + l-tryptophan [extracellular space] <=> l-tryptophan [cytosol] + l-isoleucine [extracellular space]
   Genes: Slc7a5

420. Amino Acid-Polyamine-Organocation (APC) TCDB:2.A.3.8.1
   l-isoleucine [cytosol] + l-tyrosine [extracellular space] <=> l-tyrosine [cytosol] + l-isoleucine [extracellular space]
   Genes: Slc7a5

421. Amino Acid-Polyamine-Organocation (APC) TCDB:2.A.3.8.1
   l-isoleucine [cytosol] + l-proline [extracellular space] <=> l-proline [cytosol] + l-isoleucine [extracellular space]
   Genes: Slc7a5 and Slc3a2

422. Amino Acid-Polyamine-Organocation (APC) TCDB:2.A.3.8.1
   l-isoleucine [cytosol] + l-valine [extracellular space] <=> l-valine [cytosol] + l-isoleucine [extracellular space]
   Genes: Slc7a5 and Slc3a2

423. Amino Acid-Polyamine-Organocation (APC) TCDB:2.A.3.8.1
   l-isoleucine [cytosol] + l-threonine [extracellular space] <=> l-threonine [cytosol] + l-isoleucine [extracellular space]
   Genes: Slc7a5 and Slc3a2

424. Y+LAT2 Utilized transport
   l-serine [cytosol] + sodium [extracellular space] + l-isoleucine [extracellular space] => l-isoleucine [cytosol] + sodium [cytosol] + l-serine [extracellular space]
   Genes: Slc7a6 and Slc3a2

425. Y+LAT2 Utilized transport
   l-isoleucine [cytosol] + sodium [extracellular space] + l-serine [extracellular space] => l-serine [cytosol] + sodium [cytosol] + l-isoleucine [extracellular space]
   Genes: Slc7a6 and Slc3a2

426. Y+LAT2 Utilized transport
   l-methionine [cytosol] + sodium [extracellular space] + l-isoleucine [extracellular space] => l-isoleucine [cytosol] + sodium [cytosol] + l-methionine [extracellular space]
   Genes: Slc7a6 and Slc3a2

427. Y+LAT2 Utilized transport
   l-isoleucine [cytosol] + sodium [extracellular space] + l-methionine [extracellular space] => l-methionine [cytosol] + sodium [cytosol] + l-isoleucine [extracellular space]
   Genes: Slc7a6 and Slc3a2

428. Y+LAT2 Utilized transport
   l-tryptophan [cytosol] + sodium [extracellular space] + l-isoleucine [extracellular space] => l-isoleucine [cytosol] + sodium [cytosol] + l-tryptophan [extracellular space]
   Genes: Slc7a6 and Slc3a2

429. Y+LAT2 Utilized transport
   l-isoleucine [cytosol] + sodium [extracellular space] + l-tryptophan [extracellular space] => l-tryptophan [cytosol] + sodium [cytosol] + l-isoleucine [extracellular space]
   Genes: Slc7a6 and Slc3a2

430. Y+LAT2 Utilized transport
   l-phenylalanine [cytosol] + sodium [extracellular space] + l-isoleucine [extracellular space] => l-isoleucine [cytosol] + sodium [cytosol] + l-phenylalanine [extracellular space]
   Genes: Slc7a6 and Slc3a2

431. Y+LAT2 Utilized transport
   l-isoleucine [cytosol] + sodium [extracellular space] + l-phenylalanine [extracellular space] => l-phenylalanine [cytosol] + sodium [cytosol] + l-isoleucine [extracellular space]
   Genes: Slc7a6 and Slc3a2

432. Y+LAT2 Utilized transport
   l-tyrosine [cytosol] + sodium [extracellular space] + l-isoleucine [extracellular space] => l-isoleucine [cytosol] + sodium [cytosol] + l-tyrosine [extracellular space]
   Genes: Slc7a6 and Slc3a2

433. Y+LAT2 Utilized transport
   l-isoleucine [cytosol] + sodium [extracellular space] + l-tyrosine [extracellular space] => l-tyrosine [cytosol] + sodium [cytosol] + l-isoleucine [extracellular space]
   Genes: Slc7a6 and Slc3a2

434. Y+LAT2 Utilized transport
   l-leucine [cytosol] + sodium [extracellular space] + l-isoleucine [extracellular space] => l-isoleucine [cytosol] + l-leucine [extracellular space] + sodium [cytosol]
   Genes: Slc7a6 and Slc3a2

435. Y+LAT2 Utilized transport
   l-isoleucine [cytosol] + l-leucine [extracellular space] + sodium [extracellular space] => l-leucine [cytosol] + sodium [cytosol] + l-isoleucine [extracellular space]
   Genes: Slc7a6 and Slc3a2

436. Y+LAT2 Utilized transport
   l-proline [cytosol] + sodium [extracellular space] + l-isoleucine [extracellular space] => l-isoleucine [cytosol] + sodium [cytosol] + l-proline [extracellular space]
   Genes: Slc7a6 and Slc3a2

437. Y+LAT2 Utilized transport
   l-isoleucine [cytosol] + sodium [extracellular space] + l-proline [extracellular space] => l-proline [cytosol] + sodium [cytosol] + l-isoleucine [extracellular space]
   Genes: Slc7a6 and Slc3a2

438. Y+LAT2 Utilized transport
   l-valine [cytosol] + sodium [extracellular space] + l-isoleucine [extracellular space] => l-isoleucine [cytosol] + sodium [cytosol] + l-valine [extracellular space]
   Genes: Slc7a6 and Slc3a2

439. Y+LAT2 Utilized transport
   l-isoleucine [cytosol] + sodium [extracellular space] + l-valine [extracellular space] => l-valine [cytosol] + sodium [cytosol] + l-isoleucine [extracellular space]
   Genes: Slc7a6 and Slc3a2

440. Y+LAT2 Utilized transport
   l-threonine [cytosol] + sodium [extracellular space] + l-isoleucine [extracellular space] => l-isoleucine [cytosol] + sodium [cytosol] + l-threonine [extracellular space]
   Genes: Slc7a6 and Slc3a2

441. Y+LAT2 Utilized transport
   l-isoleucine [cytosol] + sodium [extracellular space] + l-threonine [extracellular space] => l-threonine [cytosol] + sodium [cytosol] + l-isoleucine [extracellular space]
   Genes: Slc7a6 and Slc3a2

442. Y+LAT2 Utilized transport
   l-lysinium(1+) [cytosol] + sodium [extracellular space] + l-isoleucine [extracellular space] => l-isoleucine [cytosol] + sodium [cytosol] + l-lysinium(1+) [extracellular space]
   Genes: Slc7a6 and Slc3a2

443. Amino Acid-Polyamine-Organocation (APC) TCDB:2.A.3.8.15
   l-isoleucine [cytosol] + l-lysinium(1+) [extracellular space] => l-lysinium(1+) [cytosol] + l-isoleucine [extracellular space]
   Genes: (Slc7a6 or Slc7a9) and Slc3a2

444. Y+LAT2 Utilized transport
   ornithine [cytosol] + sodium [extracellular space] + l-isoleucine [extracellular space] => ornithine [extracellular space] + l-isoleucine [cytosol] + sodium [cytosol]
   Genes: Slc7a6 and Slc3a2

445. Amino Acid-Polyamine-Organocation (APC) TCDB:2.A.3.8.15
   l-isoleucine [cytosol] + l-argininium(1+) [extracellular space] => l-argininium(1+) [cytosol] + l-isoleucine [extracellular space]
   Genes: (Slc7a6 or Slc7a9) and Slc3a2

446. Y+LAT2 Utilized transport
   l-histidine [cytosol] + sodium [extracellular space] + l-isoleucine [extracellular space] => l-isoleucine [cytosol] + sodium [cytosol] + l-histidine [extracellular space]
   Genes: Slc7a6 and Slc3a2

447. Amino Acid-Polyamine-Organocation (APC) TCDB:2.A.3.8.15
   ornithine [extracellular space] + l-isoleucine [cytosol] => ornithine [cytosol] + l-isoleucine [extracellular space]
   Genes: (Slc7a6 or Slc7a9) and Slc3a2

448. Y+LAT2 Utilized transport
   l-citrulline [cytosol] + sodium [extracellular space] + l-isoleucine [extracellular space] => l-isoleucine [cytosol] + sodium [cytosol] + l-citrulline [extracellular space]
   Genes: Slc7a6 and Slc3a2

449. Y+LAT2 Utilized transport
   ornithine [cytosol] + sodium [extracellular space] + l-methionine [extracellular space] => ornithine [extracellular space] + l-methionine [cytosol] + sodium [cytosol]
   Genes: Slc7a6 and Slc3a2

450. Y+LAT2 Utilized transport
   l-methionine [cytosol] + sodium [extracellular space] + l-serine [extracellular space] => l-serine [cytosol] + sodium [cytosol] + l-methionine [extracellular space]
   Genes: Slc7a6 and Slc3a2

451. Y+LAT2 Utilized transport
   l-serine [cytosol] + sodium [extracellular space] + l-methionine [extracellular space] => l-methionine [cytosol] + sodium [cytosol] + l-serine [extracellular space]
   Genes: Slc7a6 and Slc3a2

452. Y+LAT2 Utilized transport
   l-methionine [cytosol] + sodium [extracellular space] + l-tryptophan [extracellular space] => l-tryptophan [cytosol] + sodium [cytosol] + l-methionine [extracellular space]
   Genes: Slc7a6 and Slc3a2

453. Y+LAT2 Utilized transport
   l-tryptophan [cytosol] + sodium [extracellular space] + l-methionine [extracellular space] => l-methionine [cytosol] + sodium [cytosol] + l-tryptophan [extracellular space]
   Genes: Slc7a6 and Slc3a2

454. Y+LAT2 Utilized transport
   l-methionine [cytosol] + sodium [extracellular space] + l-phenylalanine [extracellular space] => l-phenylalanine [cytosol] + sodium [cytosol] + l-methionine [extracellular space]
   Genes: Slc7a6 and Slc3a2

455. Y+LAT2 Utilized transport
   l-phenylalanine [cytosol] + sodium [extracellular space] + l-methionine [extracellular space] => l-methionine [cytosol] + sodium [cytosol] + l-phenylalanine [extracellular space]
   Genes: Slc7a6 and Slc3a2

456. Y+LAT2 Utilized transport
   l-methionine [cytosol] + sodium [extracellular space] + l-tyrosine [extracellular space] => l-tyrosine [cytosol] + sodium [cytosol] + l-methionine [extracellular space]
   Genes: Slc7a6 and Slc3a2

457. Y+LAT2 Utilized transport
   l-tyrosine [cytosol] + sodium [extracellular space] + l-methionine [extracellular space] => l-methionine [cytosol] + sodium [cytosol] + l-tyrosine [extracellular space]
   Genes: Slc7a6 and Slc3a2

458. Y+LAT2 Utilized transport
   l-methionine [cytosol] + l-leucine [extracellular space] + sodium [extracellular space] => l-leucine [cytosol] + sodium [cytosol] + l-methionine [extracellular space]
   Genes: Slc7a6 and Slc3a2

459. Amino Acid-Polyamine-Organocation (APC) TCDB:2.A.3.8.1
   l-leucine [cytosol] + l-serine [extracellular space] <=> l-serine [cytosol] + l-leucine [extracellular space]
   Genes: Slc7a5

460. L-leucine transport in via sodium symport
   l-leucine [extracellular space] + sodium [extracellular space] => l-leucine [cytosol] + sodium [cytosol]
   Genes: Slc38a2

461. Amino Acid-Polyamine-Organocation (APC) TCDB:2.A.3.8.1
   l-leucine [cytosol] + l-tryptophan [extracellular space] <=> l-tryptophan [cytosol] + l-leucine [extracellular space]
   Genes: Slc7a5

462. Amino Acid-Polyamine-Organocation (APC) TCDB:2.A.3.8.1
   l-leucine [cytosol] + l-tyrosine [extracellular space] <=> l-tyrosine [cytosol] + l-leucine [extracellular space]
   Genes: Slc7a5

463. Amino Acid-Polyamine-Organocation (APC) TCDB:2.A.3.8.1
   l-proline [cytosol] + l-leucine [extracellular space] <=> l-leucine [cytosol] + l-proline [extracellular space]
   Genes: Slc7a5 and Slc3a2

464. Amino Acid-Polyamine-Organocation (APC) TCDB:2.A.3.8.1
   l-threonine [cytosol] + l-leucine [extracellular space] <=> l-leucine [cytosol] + l-threonine [extracellular space]
   Genes: Slc7a5 and Slc3a2

465. Y+LAT2 Utilized transport
   l-leucine [cytosol] + sodium [extracellular space] + l-serine [extracellular space] => l-serine [cytosol] + l-leucine [extracellular space] + sodium [cytosol]
   Genes: Slc7a6 and Slc3a2

466. Y+LAT2 Utilized transport
   l-serine [cytosol] + l-leucine [extracellular space] + sodium [extracellular space] => l-leucine [cytosol] + sodium [cytosol] + l-serine [extracellular space]
   Genes: Slc7a6 and Slc3a2

467. Y+LAT2 Utilized transport
   l-leucine [cytosol] + sodium [extracellular space] + l-methionine [extracellular space] => l-methionine [cytosol] + l-leucine [extracellular space] + sodium [cytosol]
   Genes: Slc7a6 and Slc3a2

468. Y+LAT2 Utilized transport
   l-tryptophan [cytosol] + l-leucine [extracellular space] + sodium [extracellular space] => l-leucine [cytosol] + sodium [cytosol] + l-tryptophan [extracellular space]
   Genes: Slc7a6 and Slc3a2

469. Y+LAT2 Utilized transport
   l-leucine [cytosol] + sodium [extracellular space] + l-tryptophan [extracellular space] => l-tryptophan [cytosol] + l-leucine [extracellular space] + sodium [cytosol]
   Genes: Slc7a6 and Slc3a2

470. Y+LAT2 Utilized transport
   l-phenylalanine [cytosol] + l-leucine [extracellular space] + sodium [extracellular space] => l-leucine [cytosol] + sodium [cytosol] + l-phenylalanine [extracellular space]
   Genes: Slc7a6 and Slc3a2

471. Y+LAT2 Utilized transport
   l-leucine [cytosol] + sodium [extracellular space] + l-phenylalanine [extracellular space] => l-phenylalanine [cytosol] + l-leucine [extracellular space] + sodium [cytosol]
   Genes: Slc7a6 and Slc3a2

472. Y+LAT2 Utilized transport
   l-tyrosine [cytosol] + l-leucine [extracellular space] + sodium [extracellular space] => l-leucine [cytosol] + sodium [cytosol] + l-tyrosine [extracellular space]
   Genes: Slc7a6 and Slc3a2

473. Y+LAT2 Utilized transport
   l-leucine [cytosol] + sodium [extracellular space] + l-tyrosine [extracellular space] => l-tyrosine [cytosol] + l-leucine [extracellular space] + sodium [cytosol]
   Genes: Slc7a6 and Slc3a2

474. Y+LAT2 Utilized transport
   l-proline [cytosol] + l-leucine [extracellular space] + sodium [extracellular space] => l-leucine [cytosol] + sodium [cytosol] + l-proline [extracellular space]
   Genes: Slc7a6 and Slc3a2

475. Y+LAT2 Utilized transport
   l-leucine [cytosol] + sodium [extracellular space] + l-proline [extracellular space] => l-proline [cytosol] + l-leucine [extracellular space] + sodium [cytosol]
   Genes: Slc7a6 and Slc3a2

476. Y+LAT2 Utilized transport
   l-valine [cytosol] + l-leucine [extracellular space] + sodium [extracellular space] => l-leucine [cytosol] + sodium [cytosol] + l-valine [extracellular space]
   Genes: Slc7a6 and Slc3a2

477. Y+LAT2 Utilized transport
   l-leucine [cytosol] + sodium [extracellular space] + l-valine [extracellular space] => l-valine [cytosol] + l-leucine [extracellular space] + sodium [cytosol]
   Genes: Slc7a6 and Slc3a2

478. Y+LAT2 Utilized transport
   l-threonine [cytosol] + l-leucine [extracellular space] + sodium [extracellular space] => l-leucine [cytosol] + sodium [cytosol] + l-threonine [extracellular space]
   Genes: Slc7a6 and Slc3a2

479. Y+LAT2 Utilized transport
   l-leucine [cytosol] + sodium [extracellular space] + l-threonine [extracellular space] => l-threonine [cytosol] + l-leucine [extracellular space] + sodium [cytosol]
   Genes: Slc7a6 and Slc3a2

480. L-serine/L-threonine Na-dependent exchange (Ser-L in)
   l-threonine [cytosol] + sodium [extracellular space] + l-serine [extracellular space] => l-serine [cytosol] + sodium [cytosol] + l-threonine [extracellular space]
   Genes: Slc1a5

481. L-serine/L-threonine Na-dependent exchange (Thr-L in)
   l-serine [cytosol] + sodium [extracellular space] + l-threonine [extracellular space] => l-threonine [cytosol] + sodium [cytosol] + l-serine [extracellular space]
   Genes: Slc1a5

482. L-serine via sodium symport
   sodium [extracellular space] + l-serine [extracellular space] => l-serine [cytosol] + sodium [cytosol]
   Genes: Slc38a1 or Slc38a2 or Slc38a4

483. Amino Acid-Polyamine-Organocation (APC) TCDB:2.A.3.8.1
   l-tryptophan [cytosol] + l-serine [extracellular space] <=> l-serine [cytosol] + l-tryptophan [extracellular space]
   Genes: Slc7a5

484. Amino Acid-Polyamine-Organocation (APC) TCDB:2.A.3.8.1
   l-tyrosine [cytosol] + l-serine [extracellular space] <=> l-serine [cytosol] + l-tyrosine [extracellular space]
   Genes: Slc7a5

485. Amino Acid-Polyamine-Organocation (APC) TCDB:2.A.3.8.1
   l-proline [cytosol] + l-serine [extracellular space] <=> l-serine [cytosol] + l-proline [extracellular space]
   Genes: Slc7a5

486. Na+/Proline-L symporter
   sodium [extracellular space] + l-proline [extracellular space] => l-proline [cytosol] + sodium [cytosol]
   Genes: Slc38a1 or Slc38a2 or Slc38a4

487. Amino Acid-Polyamine-Organocation (APC) TCDB:2.A.3.8.1
   l-proline [cytosol] + l-tryptophan [extracellular space] <=> l-tryptophan [cytosol] + l-proline [extracellular space]
   Genes: Slc7a5

488. Amino Acid-Polyamine-Organocation (APC) TCDB:2.A.3.8.1
   l-proline [cytosol] + l-phenylalanine [extracellular space] <=> l-phenylalanine [cytosol] + l-proline [extracellular space]
   Genes: Slc7a5

489. Y+LAT2 Utilized transport
   l-phenylalanine [cytosol] + sodium [extracellular space] + l-serine [extracellular space] => l-serine [cytosol] + sodium [cytosol] + l-phenylalanine [extracellular space]
   Genes: Slc7a6 and Slc3a2

490. L-phenylalanine transport in via sodium symport
   sodium [extracellular space] + l-phenylalanine [extracellular space] => l-phenylalanine [cytosol] + sodium [cytosol]
   Genes: Slc38a2

491. Y+LAT2 Utilized transport
   l-phenylalanine [cytosol] + sodium [extracellular space] + l-tryptophan [extracellular space] => l-tryptophan [cytosol] + sodium [cytosol] + l-phenylalanine [extracellular space]
   Genes: Slc7a6 and Slc3a2

492. Y+LAT2 Utilized transport
   l-serine [cytosol] + sodium [extracellular space] + l-phenylalanine [extracellular space] => l-phenylalanine [cytosol] + sodium [cytosol] + l-serine [extracellular space]
   Genes: Slc7a6 and Slc3a2

493. Y+LAT2 Utilized transport
   l-phenylalanine [cytosol] + sodium [extracellular space] + l-tyrosine [extracellular space] => l-tyrosine [cytosol] + sodium [cytosol] + l-phenylalanine [extracellular space]
   Genes: Slc7a6 and Slc3a2

494. Y+LAT2 Utilized transport
   l-tryptophan [cytosol] + sodium [extracellular space] + l-phenylalanine [extracellular space] => l-phenylalanine [cytosol] + sodium [cytosol] + l-tryptophan [extracellular space]
   Genes: Slc7a6 and Slc3a2

495. Y+LAT2 Utilized transport
   l-phenylalanine [cytosol] + sodium [extracellular space] + l-proline [extracellular space] => l-proline [cytosol] + sodium [cytosol] + l-phenylalanine [extracellular space]
   Genes: Slc7a6 and Slc3a2

496. Y+LAT2 Utilized transport
   l-tyrosine [cytosol] + sodium [extracellular space] + l-phenylalanine [extracellular space] => l-phenylalanine [cytosol] + sodium [cytosol] + l-tyrosine [extracellular space]
   Genes: Slc7a6 and Slc3a2

497. Y+LAT2 Utilized transport
   l-phenylalanine [cytosol] + sodium [extracellular space] + l-valine [extracellular space] => l-valine [cytosol] + sodium [cytosol] + l-phenylalanine [extracellular space]
   Genes: Slc7a6 and Slc3a2

498. Y+LAT2 Utilized transport
   l-proline [cytosol] + sodium [extracellular space] + l-phenylalanine [extracellular space] => l-phenylalanine [cytosol] + sodium [cytosol] + l-proline [extracellular space]
   Genes: Slc7a6 and Slc3a2

499. Y+LAT2 Utilized transport
   l-phenylalanine [cytosol] + sodium [extracellular space] + l-threonine [extracellular space] => l-threonine [cytosol] + sodium [cytosol] + l-phenylalanine [extracellular space]
   Genes: Slc7a6 and Slc3a2

500. Y+LAT2 Utilized transport
   l-valine [cytosol] + sodium [extracellular space] + l-phenylalanine [extracellular space] => l-phenylalanine [cytosol] + sodium [cytosol] + l-valine [extracellular space]
   Genes: Slc7a6 and Slc3a2

501. Amino Acid-Polyamine-Organocation (APC) TCDB:2.A.3.8.15
   l-phenylalanine [cytosol] + l-lysinium(1+) [extracellular space] => l-lysinium(1+) [cytosol] + l-phenylalanine [extracellular space]
   Genes: (Slc7a6 or Slc7a9) and Slc3a2

502. Y+LAT2 Utilized transport
   l-lysinium(1+) [cytosol] + sodium [extracellular space] + l-methionine [extracellular space] => l-methionine [cytosol] + sodium [cytosol] + l-lysinium(1+) [extracellular space]
   Genes: Slc7a6 and Slc3a2

503. Amino Acid-Polyamine-Organocation (APC) TCDB:2.A.3.8.15
   l-serine [cytosol] + l-lysinium(1+) [extracellular space] => l-lysinium(1+) [cytosol] + l-serine [extracellular space]
   Genes: (Slc7a6 or Slc7a9) and Slc3a2

504. Y+LAT2 Utilized transport
   l-lysinium(1+) [cytosol] + sodium [extracellular space] + l-tryptophan [extracellular space] => l-tryptophan [cytosol] + sodium [cytosol] + l-lysinium(1+) [extracellular space]
   Genes: Slc7a6 and Slc3a2

Subsystem: TRANSPORT, EXTRACELLULAR